bin16.mdl (vicru93/Community-scale-metabolic-modelling-in-AD): Glycerophospholipid metabolism
Organism: an organism or community that the file does not name
37 reactions and 17 genes.
The model file names no subsystems; reactions are grouped by the subsystem or pathway that their identifiers have in BiGG, VMH, KEGG or MetaCyc, so a group may be only a fragment of its pathway.

1. 1-tetradecanoyl-sn-glycerol 3-phosphate O-acyltransferase (n-C14:0), EC 2.3.1.51
   H+ + Myristoyl-ACP + 1-tetradecanoyl-sn-glycerol 3-phosphate → ACP + 1,2-ditetradecanoyl-sn-glycerol 3-phosphate  (cytosol)
   Genes: bin16_IDBA_re-assembly_contigs.fa_assembly.RAST.CDS.188 or (bin16_IDBA_re-assembly_contigs.fa_assembly.RAST.CDS.828_mRNA and bin16_IDBA_re-assembly_contigs.fa_assembly.RAST.CDS.828)

2. CDP-diacylglycerol synthetase (n-C14:0), EC 2.7.7.41
   CTP + 1,2-ditetradecanoyl-sn-glycerol 3-phosphate → PPi + H+ + CDP-1,2-ditetradecanoylglycerol  (cytosol)
   Genes: bin16_IDBA_re-assembly_contigs.fa_assembly.RAST.CDS.780_mRNA and bin16_IDBA_re-assembly_contigs.fa_assembly.RAST.CDS.780

3. Phosphatidylserine syntase (n-C14:0), EC 2.7.8.8
   L-Serine + CDP-1,2-ditetradecanoylglycerol → CMP + 2 H+ + phosphatidylserine ditetradecanoyl  (cytosol)
   Genes: bin16_IDBA_re-assembly_contigs.fa_assembly.RAST.CDS.2157 and bin16_IDBA_re-assembly_contigs.fa_assembly.RAST.CDS.2157_mRNA

4. Phosphatidylserine decarboxylase (n-C14:0), EC 4.1.1.65
   2 H+ + phosphatidylserine ditetradecanoyl → CO2 + phosphatidylethanolamine ditetradecanoyl  (cytosol)
   Genes: bin16_IDBA_re-assembly_contigs.fa_assembly.RAST.CDS.781_mRNA and bin16_IDBA_re-assembly_contigs.fa_assembly.RAST.CDS.781

5. sn-Glycerol-3-phosphate:NADP+ 2-oxidoreductase, EC 1.1.1.94
   NADP + Glycerol-3-phosphate ⇌ NADPH + H+ + Glycerone-phosphate  (cytosol)
   Genes: bin16_IDBA_re-assembly_contigs.fa_assembly.RAST.CDS.172_mRNA and bin16_IDBA_re-assembly_contigs.fa_assembly.RAST.CDS.172

6. sn-Glycerol-3-phosphate:NAD+ 2-oxidoreductase, EC 1.1.1.8, 1.1.1.94
   NAD + Glycerol-3-phosphate ⇌ NADH + H+ + Glycerone-phosphate  (cytosol)
   Genes: bin16_IDBA_re-assembly_contigs.fa_assembly.RAST.CDS.172_mRNA and bin16_IDBA_re-assembly_contigs.fa_assembly.RAST.CDS.172

7. glycerol-3-phosphate acyltransferase (C12:0), EC 2.3.1.15
   Glycerol-3-phosphate + Dodecanoyl-ACP → ACP + 1-dodecanoyl-sn-glycerol 3-phosphate  (cytosol)
   Genes: bin16_IDBA_re-assembly_contigs.fa_assembly.RAST.CDS.180_mRNA and bin16_IDBA_re-assembly_contigs.fa_assembly.RAST.CDS.180 and bin16_IDBA_re-assembly_contigs.fa_assembly.RAST.CDS.380_mRNA and bin16_IDBA_re-assembly_contigs.fa_assembly.RAST.CDS.380 and bin16_IDBA_re-assembly_contigs.fa_assembly.RAST.CDS.2005 and bin16_IDBA_re-assembly_contigs.fa_assembly.RAST.CDS.2005_mRNA

8. 1-tetradecanoyl-sn-glycerol 3-phosphate O-acyltransferase (n-C12:0), EC 2.3.1.51
   H+ + Dodecanoyl-ACP + 1-dodecanoyl-sn-glycerol 3-phosphate → ACP + 1,2-didodecanoyl-sn-glycerol 3-phosphate  (cytosol)
   Genes: bin16_IDBA_re-assembly_contigs.fa_assembly.RAST.CDS.188

9. CDP-diacylglycerol synthetase (n-C12:0), EC 2.7.7.41
   CTP + 1,2-didodecanoyl-sn-glycerol 3-phosphate → PPi + H+ + CDP-1,2-didodecanoylglycerol  (cytosol)
   Genes: bin16_IDBA_re-assembly_contigs.fa_assembly.RAST.CDS.780_mRNA and bin16_IDBA_re-assembly_contigs.fa_assembly.RAST.CDS.780

10. Phosphatidylserine syntase (n-C12:0), EC 2.7.8.8
   L-Serine + CDP-1,2-didodecanoylglycerol → CMP + 2 H+ + phosphatidylserine didodecanoyl  (cytosol)
   Genes: bin16_IDBA_re-assembly_contigs.fa_assembly.RAST.CDS.2157 and bin16_IDBA_re-assembly_contigs.fa_assembly.RAST.CDS.2157_mRNA

11. Phosphatidylserine decarboxylase (n-C12:0), EC 4.1.1.65
   2 H+ + phosphatidylserine didodecanoyl → CO2 + phosphatidylethanolamine didodecanoyl  (cytosol)
   Genes: bin16_IDBA_re-assembly_contigs.fa_assembly.RAST.CDS.781_mRNA and bin16_IDBA_re-assembly_contigs.fa_assembly.RAST.CDS.781

12. 1-octadec-7-enoyl-sn-glycerol 3-phosphate O-acyltransferase (n-C18:1), EC 2.3.1.51
   H+ + Octadecenoyl-ACP + 1-octadec-11-enoyl-sn-glycerol 3-phosphate → ACP + 1,2-dioctadec-11-enoyl-sn-glycerol 3-phosphate  (cytosol)
   Genes: bin16_IDBA_re-assembly_contigs.fa_assembly.RAST.CDS.188 or (bin16_IDBA_re-assembly_contigs.fa_assembly.RAST.CDS.828_mRNA and bin16_IDBA_re-assembly_contigs.fa_assembly.RAST.CDS.828)

13. CDP-diacylglycerol synthetase (n-C18:1), EC 2.7.7.41
   CTP + 1,2-dioctadec-11-enoyl-sn-glycerol 3-phosphate → PPi + H+ + CDP-1,2-dioctadec-11-enoylglycerol  (cytosol)
   Genes: bin16_IDBA_re-assembly_contigs.fa_assembly.RAST.CDS.780_mRNA and bin16_IDBA_re-assembly_contigs.fa_assembly.RAST.CDS.780

14. Phosphatidylserine syntase (n-C18:1), EC 2.7.8.8
   L-Serine + CDP-1,2-dioctadec-11-enoylglycerol → CMP + 2 H+ + phosphatidylserine dioctadec-11-enoyl  (cytosol)
   Genes: bin16_IDBA_re-assembly_contigs.fa_assembly.RAST.CDS.2157 and bin16_IDBA_re-assembly_contigs.fa_assembly.RAST.CDS.2157_mRNA

15. Phosphatidylserine decarboxylase (n-C18:1), EC 4.1.1.65
   2 H+ + phosphatidylserine dioctadec-11-enoyl → CO2 + phosphatidylethanolamine dioctadec-11-enoyl  (cytosol)
   Genes: bin16_IDBA_re-assembly_contigs.fa_assembly.RAST.CDS.781_mRNA and bin16_IDBA_re-assembly_contigs.fa_assembly.RAST.CDS.781

16. 1-octadecanoyl-sn-glycerol 3-phosphate O-acyltransferase (n-C18:0), EC 2.3.1.51
   2 H+ + Octadecanoyl-ACP + 1-octadecanoyl-sn-glycerol 3-phosphate → ACP + 1,2-dioctadecanoyl-sn-glycerol 3-phosphate  (cytosol)
   Genes: bin16_IDBA_re-assembly_contigs.fa_assembly.RAST.CDS.188

17. CDP-diacylglycerol synthetase (n-C18:0), EC 2.7.7.41
   CTP + 1,2-dioctadecanoyl-sn-glycerol 3-phosphate → PPi + H+ + CDP-1,2-dioctadecanoylglycerol  (cytosol)
   Genes: bin16_IDBA_re-assembly_contigs.fa_assembly.RAST.CDS.780_mRNA and bin16_IDBA_re-assembly_contigs.fa_assembly.RAST.CDS.780

18. Phosphatidylserine syntase (n-C18:0), EC 2.7.8.8
   L-Serine + CDP-1,2-dioctadecanoylglycerol → CMP + 2 H+ + phosphatidylserine dioctadecanoyl  (cytosol)
   Genes: bin16_IDBA_re-assembly_contigs.fa_assembly.RAST.CDS.2157 and bin16_IDBA_re-assembly_contigs.fa_assembly.RAST.CDS.2157_mRNA

19. Phosphatidylserine decarboxylase (n-C18:0), EC 4.1.1.65
   2 H+ + phosphatidylserine dioctadecanoyl → CO2 + phosphatidylethanolamine dioctadecanoyl  (cytosol)
   Genes: bin16_IDBA_re-assembly_contigs.fa_assembly.RAST.CDS.781_mRNA and bin16_IDBA_re-assembly_contigs.fa_assembly.RAST.CDS.781

20. Phosphatidylglycerol synthase (n-C18:0), EC 2.7.8.5
   Glycerol-3-phosphate + CDP-1,2-dioctadecanoylglycerol → CMP + Phosphatidylglycerophosphate dioctadecanoyl  (cytosol)

21. phosphatidylglycerol phosphate phosphatase (n-C18:0), EC 3.1.3.27
   Phosphatidylglycerophosphate dioctadecanoyl + H2O → Phosphate + H+ + Phosphatidylglycerol dioctadecanoyl  (cytosol)

22. cardiolipin hydrolase (periplasm, n-C18:0)
   1,2-dioctadecanoyl-sn-glycerol 3-phosphate + Phosphatidylglycerol dioctadecanoyl → cardiolipin tetraoctadecanoyl + H2O  (cytosol)

23. cardiolipin synthase (periplasmic, n-C18:0)
   Glycerol + cardiolipin tetraoctadecanoyl → 2 Phosphatidylglycerol dioctadecanoyl  (cytosol)

24. 1-hexadec-7-enoyl-sn-glycerol 3-phosphate O-acyltransferase (n-C16:1), EC 2.3.1.51
   H+ + Hexadecenoyl-ACP + 1-hexadec-9-enoyl-sn-glycerol 3-phosphate → ACP + 1,2-dihexadec-9-enoyl-sn-glycerol 3-phosphate  (cytosol)
   Genes: bin16_IDBA_re-assembly_contigs.fa_assembly.RAST.CDS.188

25. CDP-diacylglycerol synthetase (n-C16:1), EC 2.7.7.41
   CTP + 1,2-dihexadec-9-enoyl-sn-glycerol 3-phosphate → PPi + H+ + CDP-1,2-dihexadec-9-enoylglycerol  (cytosol)
   Genes: bin16_IDBA_re-assembly_contigs.fa_assembly.RAST.CDS.780_mRNA and bin16_IDBA_re-assembly_contigs.fa_assembly.RAST.CDS.780

26. Phosphatidylserine syntase (n-C16:1), EC 2.7.8.8
   L-Serine + CDP-1,2-dihexadec-9-enoylglycerol → CMP + 2 H+ + phosphatidylserine dihexadec-9-enoyl  (cytosol)
   Genes: bin16_IDBA_re-assembly_contigs.fa_assembly.RAST.CDS.2157 and bin16_IDBA_re-assembly_contigs.fa_assembly.RAST.CDS.2157_mRNA

27. Phosphatidylserine decarboxylase (n-C16:1), EC 4.1.1.65
   2 H+ + phosphatidylserine dihexadec-9-enoyl → CO2 + phosphatidylethanolamine dihexadec-9enoyl  (cytosol)
   Genes: bin16_IDBA_re-assembly_contigs.fa_assembly.RAST.CDS.781_mRNA and bin16_IDBA_re-assembly_contigs.fa_assembly.RAST.CDS.781

28. glycerol-3-phosphate acyltransferase (C14:1), EC 2.3.1.15
   2 H+ + Glycerol-3-phosphate + Tetradecenoyl-ACP → ACP + 1-tetradec-7-enoyl-sn-glycerol 3-phosphate  (cytosol)
   Genes: bin16_IDBA_re-assembly_contigs.fa_assembly.RAST.CDS.180_mRNA and bin16_IDBA_re-assembly_contigs.fa_assembly.RAST.CDS.180 and bin16_IDBA_re-assembly_contigs.fa_assembly.RAST.CDS.380_mRNA and bin16_IDBA_re-assembly_contigs.fa_assembly.RAST.CDS.380 and bin16_IDBA_re-assembly_contigs.fa_assembly.RAST.CDS.2005 and bin16_IDBA_re-assembly_contigs.fa_assembly.RAST.CDS.2005_mRNA

29. 1-tetradec-7-enoyl-sn-glycerol 3-phosphate O-acyltransferase (n-C14:1), EC 2.3.1.51
   H+ + Tetradecenoyl-ACP + 1-tetradec-7-enoyl-sn-glycerol 3-phosphate → ACP + 1,2-ditetradec-7-enoyl-sn-glycerol 3-phosphate  (cytosol)
   Genes: bin16_IDBA_re-assembly_contigs.fa_assembly.RAST.CDS.188

30. CDP-diacylglycerol synthetase (n-C14:1), EC 2.7.7.41
   CTP + 1,2-ditetradec-7-enoyl-sn-glycerol 3-phosphate → PPi + H+ + CDP-1,2-ditetradec-7-enoylglycerol  (cytosol)
   Genes: bin16_IDBA_re-assembly_contigs.fa_assembly.RAST.CDS.780_mRNA and bin16_IDBA_re-assembly_contigs.fa_assembly.RAST.CDS.780

31. Phosphatidylserine syntase (n-C14:1), EC 2.7.8.8
   L-Serine + CDP-1,2-ditetradec-7-enoylglycerol → CMP + 2 H+ + phosphatidylserine ditetradec-7-enoyl  (cytosol)
   Genes: bin16_IDBA_re-assembly_contigs.fa_assembly.RAST.CDS.2157 and bin16_IDBA_re-assembly_contigs.fa_assembly.RAST.CDS.2157_mRNA

32. Phosphatidylserine decarboxylase (n-C14:1), EC 4.1.1.65
   2 H+ + phosphatidylserine ditetradec-7-enoyl → CO2 + phosphatidylethanolamine ditetradec-7-enoyl  (cytosol)
   Genes: bin16_IDBA_re-assembly_contigs.fa_assembly.RAST.CDS.781_mRNA and bin16_IDBA_re-assembly_contigs.fa_assembly.RAST.CDS.781

33. glycerol-3-phosphate acyltransferase (C16:0), EC 2.3.1.15
   2 H+ + Glycerol-3-phosphate + Palmitoyl-ACP → ACP + 1-hexadecanoyl-sn-glycerol 3-phosphate  (cytosol)
   Genes: bin16_IDBA_re-assembly_contigs.fa_assembly.RAST.CDS.180_mRNA and bin16_IDBA_re-assembly_contigs.fa_assembly.RAST.CDS.180 and bin16_IDBA_re-assembly_contigs.fa_assembly.RAST.CDS.380_mRNA and bin16_IDBA_re-assembly_contigs.fa_assembly.RAST.CDS.380 and bin16_IDBA_re-assembly_contigs.fa_assembly.RAST.CDS.2005 and bin16_IDBA_re-assembly_contigs.fa_assembly.RAST.CDS.2005_mRNA

34. 1-hexadecanoyl-sn-glycerol 3-phosphate O-acyltransferase (n-C16:0), EC 2.3.1.51
   H+ + Palmitoyl-ACP + 1-hexadecanoyl-sn-glycerol 3-phosphate → ACP + 1,2-dihexadecanoyl-sn-glycerol 3-phosphate  (cytosol)
   Genes: bin16_IDBA_re-assembly_contigs.fa_assembly.RAST.CDS.188

35. CDP-diacylglycerol synthetase (n-C16:0), EC 2.7.7.41
   CTP + 1,2-dihexadecanoyl-sn-glycerol 3-phosphate → PPi + H+ + CDP-1,2-dihexadecanoylglycerol  (cytosol)
   Genes: bin16_IDBA_re-assembly_contigs.fa_assembly.RAST.CDS.780_mRNA and bin16_IDBA_re-assembly_contigs.fa_assembly.RAST.CDS.780

36. Phosphatidylserine syntase (n-C16:0), EC 2.7.8.8
   L-Serine + CDP-1,2-dihexadecanoylglycerol → CMP + 2 H+ + phosphatidylserine dihexadecanoyl  (cytosol)
   Genes: bin16_IDBA_re-assembly_contigs.fa_assembly.RAST.CDS.2157 and bin16_IDBA_re-assembly_contigs.fa_assembly.RAST.CDS.2157_mRNA

37. Phosphatidylserine decarboxylase (n-C16:0), EC 4.1.1.65
   2 H+ + phosphatidylserine dihexadecanoyl → CO2 + phosphatidylethanolamine dihexadecanoyl  (cytosol)
   Genes: bin16_IDBA_re-assembly_contigs.fa_assembly.RAST.CDS.781_mRNA and bin16_IDBA_re-assembly_contigs.fa_assembly.RAST.CDS.781